Cecum.out.p_ctg.gfa.seq.fa.len.linear.fa.bin.510 (ParkinsonLab/ChickenGIT_modeling): anteiso-branched-chain fatty acid biosynthesis
Organism: an organism or community that the file does not name
53 reactions and 6 genes.

1. Dodecanoyl-[acyl-carrier protein]:malonyl-CoA C-acyltransferase(decarboxylating, oxoacyl- and enoyl-reducing) (rxn05324_c0), EC 2.3.1.85, 2.3.1.86
   H+ + NADH + (2E)-Dodecenoyl-[acp] → NAD + Dodecanoyl-ACP  (cytosol)
   Genes: sequence_1_1071145_1069628 or sequence_1_130698_130036 or sequence_2_487310_488074 or sequence_2_57270_58643

2. dodecanoyl-[acyl-carrier-protein]:malonyl-[acyl-carrier-protein] C-acyltransferase (decarboxylating) (rxn05345_c0), EC 2.3.1.179, 2.3.1.41
   H+ + Dodecanoyl-ACP + Malonyl-acyl-carrierprotein- → CO2 + 3-oxotetradecanoyl-acp + ACP  (cytosol)
   Genes: sequence_1_1071145_1069628 or sequence_1_129686_128451 or sequence_1_130698_130036 or sequence_2_57270_58643

3. Dodecanoyl-[acyl-carrier-protein] hydrolase (rxn06556_c0), EC 3.1.2.21
   H2O + Dodecanoyl-ACP → H+ + ACP + ddca  (cytosol)

4. (3R)-3-Hydroxybutanoyl-[acyl-carrier-protein] hydro-lyase (rxn05329_c0), EC 4.2.1.59, 4.2.1.58, 4.2.1.60, 4.2.1.61
   (R)-3-Hydroxybutanoyl-[acyl-carrier protein] → H2O + But-2-enoyl-[acyl-carrier protein]  (cytosol)

5. Butyryl-[acyl-carrier protein]:malonyl-CoA C-acyltransferase(decarboxylating, oxoacyl- and enoyl-reducing) (rxn05322_c0), EC 2.3.1.85, 2.3.1.86
   H+ + NADH + But-2-enoyl-[acyl-carrier protein] → NAD + Butyryl-ACP  (cytosol)
   Genes: sequence_1_1071145_1069628 or sequence_1_130698_130036 or sequence_2_487310_488074 or sequence_2_57270_58643

6. butyryl-[acyl-carrier protein]:malonyl-[acyl-carrier-protein] C-acyltransferase (decarboxylating) (rxn05346_c0), EC 2.3.1.179, 2.3.1.41
   H+ + Butyryl-ACP + Malonyl-acyl-carrierprotein- → CO2 + 3-Oxohexanoyl-[acp] + ACP  (cytosol)
   Genes: sequence_1_1071145_1069628 or sequence_1_129686_128451 or sequence_1_130698_130036 or sequence_2_57270_58643

7. Butyryl-[acyl-carrier protein]:malonyl-CoA C-acyltransferase(decarboxylating, oxoacyl- and enoyl-reducing and thioester-hydrolysing) (rxn05353_c0), EC 1.3.1.39, 1.3.1.10
   H+ + NADPH + But-2-enoyl-[acyl-carrier protein] → NADP + Butyryl-ACP  (cytosol)
   Genes: sequence_2_487313_488059

8. 3-hydroxyacyl-[acyl-carrier-protein] dehydratase (n-C4:0) (rxn07981_c0), EC 4.2.1.59, 4.2.1.58, 4.2.1.60, 4.2.1.61
   (R)-3-Hydroxyacyl-[acyl-carrier protein] ⇌ H2O + But-2-enoyl-[acyl-carrier protein]  (cytosol)

9. (3R)-3-Hydroxybutanoyl-[acyl-carrier-protein] hydro-lyase (rxn05330_c0), EC 2.3.1.85, 2.3.1.86
   D-3-Hydroxyhexanoyl-[acp] ⇌ H2O + (2E)-Hexenoyl-[acp]  (cytosol)
   Genes: sequence_1_1071145_1069628 or sequence_1_130698_130036 or sequence_2_57270_58643

10. Hexanoyl-[acyl-carrier protein]:malonyl-CoA C-acyltransferase(decarboxylating, oxoacyl- and enoyl-reducing) (rxn05326_c0), EC 2.3.1.85, 2.3.1.86
   H+ + NADH + (2E)-Hexenoyl-[acp] → NAD + Hexanoyl-ACP  (cytosol)
   Genes: sequence_1_1071145_1069628 or sequence_1_130698_130036 or sequence_2_487310_488074 or sequence_2_57270_58643

11. hexanoyl-[acyl-carrier protein]:malonyl-[acyl-carrier-protein] C-acyltransferase (decarboxylating) (rxn05350_c0), EC 2.3.1.179, 2.3.1.41
   H+ + Hexanoyl-ACP + Malonyl-acyl-carrierprotein- → CO2 + 3-oxooctanoyl-acp + ACP  (cytosol)
   Genes: sequence_1_1071145_1069628 or sequence_1_129686_128451 or sequence_1_130698_130036 or sequence_2_57270_58643

12. Hexanoyl-[acyl-carrier protein]:oxoacyl- and enoyl-reducing and thioester-hydrolysing) (rxn05357_c0), EC 2.3.1.86, 2.3.1.85
   H+ + NADPH + (2E)-Hexenoyl-[acp] → NADP + Hexanoyl-ACP  (cytosol)
   Genes: sequence_1_130698_130036 or sequence_2_487313_488059

13. (3R)-3-Hydroxypalmitoyl-[acyl-carrier-protein] hydro-lyase (rxn05332_c0), EC 2.3.1.85, 2.3.1.86
   R-3-hydroxypalmitoyl-acyl-carrierprotein- ⇌ H2O + (2E)-Hexadecenoyl-[acp]  (cytosol)
   Genes: sequence_1_1071145_1069628 or sequence_1_130698_130036 or sequence_2_57270_58643

14. Hexadecanoyl-[acyl-carrier protein]:malonyl-CoA C-acyltransferase(decarboxylating, oxoacyl- and enoyl-reducing) (rxn05328_c0), EC 2.3.1.85, 2.3.1.86
   H+ + NADH + (2E)-Hexadecenoyl-[acp] → NAD + hexadecanoyl-acp  (cytosol)
   Genes: sequence_1_1071145_1069628 or sequence_1_130698_130036 or sequence_2_487310_488074 or sequence_2_57270_58643

15. Hexadecanoyl-[acyl-carrier protein:malonyl-CoA C-acyltransferase(decarboxylating, oxoacyl- and enoyl-reducing and thioester-hydrolysing) (rxn05354_c0), EC 2.3.1.86, 2.3.1.85
   H+ + NADPH + (2E)-Hexadecenoyl-[acp] → NADP + hexadecanoyl-acp  (cytosol)
   Genes: sequence_1_130698_130036 or sequence_2_487313_488059

16. trans hexadecenoyl-[acp] reductase (rxn08392_c0), EC 1.3.1.9
   H+ + NADH + (2E)-Hexadecenoyl-[acp] → NAD + Palmitoyl-ACP  (cytosol)
   Genes: sequence_2_487310_488074

17. trans hexadecenoyl-[acp] reductase (NADPH, B-specific) (rxn08393_c0), EC 1.3.1.10, 1.3.1.104, 1.3.1.39
   H+ + NADPH + (2E)-Hexadecenoyl-[acp] ⇌ NADP + Palmitoyl-ACP  (cytosol)
   Genes: sequence_2_487313_488059

18. (3R)-3-Hydroxybutanoyl-[acyl-carrier-protein] hydro-lyase (rxn05333_c0), EC 2.3.1.85, 2.3.1.86
   (R)-3-Hydroxydecanoyl-[acyl-carrier protein] ⇌ H2O + (2E)-Decenoyl-[acp]  (cytosol)
   Genes: sequence_1_1071145_1069628 or sequence_1_130698_130036 or sequence_2_57270_58643

19. Decanoyl-[acyl-carrier protein]:malonyl-CoA C-acyltransferase(decarboxylating, oxoacyl- and enoyl-reducing) (rxn05327_c0), EC 2.3.1.85, 2.3.1.86
   H+ + NADH + (2E)-Decenoyl-[acp] → NAD + Decanoyl-ACP  (cytosol)
   Genes: sequence_1_1071145_1069628 or sequence_1_130698_130036 or sequence_2_487310_488074 or sequence_2_57270_58643

20. Decanoyl-[acyl-carrier protein]:malonyl-[acyl-carrier-protein] C-acyltransferase (decarboxylating) (rxn05348_c0), EC 2.3.1.179, 2.3.1.41
   H+ + Decanoyl-ACP + Malonyl-acyl-carrierprotein- → CO2 + 3-oxododecanoyl-acp + ACP  (cytosol)
   Genes: sequence_1_1071145_1069628 or sequence_1_129686_128451 or sequence_1_130698_130036 or sequence_2_57270_58643

21. fatty-acyl-ACP hydrolase (rxn08433_c0), EC 3.1.2.14
   H2O + Decanoyl-ACP → H+ + ACP + Decanoate  (cytosol)

22. Decanoyl-[acyl-carrier protein]:malonyl-CoA C-acyltransferase(decarboxylating, oxoacyl- and enoyl-reducing and thioester-hydrolysing) (rxn05356_c0), EC 2.3.1.86, 2.3.1.85
   H+ + NADPH + (2E)-Decenoyl-[acp] → NADP + Decanoyl-ACP  (cytosol)
   Genes: sequence_1_130698_130036 or sequence_2_487313_488059

23. (3R)-3-Hydroxybutanoyl-[acyl-carrier-protein] hydro-lyase (rxn05334_c0), EC 2.3.1.85, 2.3.1.86
   (R)-3-Hydroxyoctanoyl-[acyl-carrier protein] → H2O + (2E)-Octenoyl-[acp]  (cytosol)
   Genes: sequence_1_1071145_1069628 or sequence_1_130698_130036 or sequence_2_57270_58643

24. Octanoyl-[acyl-carrier protein]:malonyl-CoA C-acyltransferase(decarboxylating, oxoacyl- and enoyl-reducing) (rxn05325_c0), EC 2.3.1.85, 2.3.1.86
   H+ + NADH + (2E)-Octenoyl-[acp] → NAD + Octanoyl-ACP  (cytosol)
   Genes: sequence_1_1071145_1069628 or sequence_1_130698_130036 or sequence_2_487310_488074 or sequence_2_57270_58643

25. Octanoyl-[acyl-carrier protein]:malonyl-[acyl-carrier-protein] C-acyltransferase (decarboxylating) (rxn05343_c0), EC 2.3.1.179, 2.3.1.41
   H+ + Octanoyl-ACP + Malonyl-acyl-carrierprotein- → CO2 + 3-oxodecanoyl-acp + ACP  (cytosol)
   Genes: sequence_1_1071145_1069628 or sequence_1_129686_128451 or sequence_1_130698_130036 or sequence_2_57270_58643

26. fatty-acyl-ACP hydrolase (rxn08438_c0), EC 3.1.2.14
   H2O + Octanoyl-ACP → H+ + ACP + octanoate  (cytosol)

27. Octanoyl-[acyl-carrier protein]:malonyl-CoA C-acyltransferase(decarboxylating, oxoacyl- and enoyl-reducing and thioester-hydrolysing) (rxn05352_c0), EC 2.3.1.86, 2.3.1.85
   H+ + NADPH + (2E)-Octenoyl-[acp] → NADP + Octanoyl-ACP  (cytosol)
   Genes: sequence_1_130698_130036 or sequence_2_487313_488059

28. (3R)-3-Hydroxypalmitoyl-[acyl-carrier-protein] hydro-lyase (rxn05335_c0), EC 2.3.1.85, 2.3.1.86
   HMA ⇌ H2O + (2E)-Tetradecenoyl-[acp]  (cytosol)
   Genes: sequence_1_1071145_1069628 or sequence_1_130698_130036 or sequence_2_57270_58643

29. Tetradecanoyl-[acyl-carrier protein]:malonyl-CoA C-acyltransferase(decarboxylating, oxoacyl- and enoyl-reducing) (rxn05323_c0), EC 2.3.1.85, 2.3.1.86
   H+ + NADH + (2E)-Tetradecenoyl-[acp] → NAD + Myristoyl-ACP  (cytosol)
   Genes: sequence_1_1071145_1069628 or sequence_1_130698_130036 or sequence_2_487310_488074 or sequence_2_57270_58643

30. Tetradecanoyl-[acyl-carrier protein]:malonyl-[acyl-carrier-protein] C-acyltransferase (decarboxylating) (rxn05344_c0), EC 2.3.1.179, 2.3.1.41
   H+ + Myristoyl-ACP + Malonyl-acyl-carrierprotein- → CO2 + 3-oxohexadecanoyl-acp + ACP  (cytosol)
   Genes: sequence_1_1071145_1069628 or sequence_1_129686_128451 or sequence_1_130698_130036 or sequence_2_57270_58643

31. fatty-acyl-ACP hydrolase (rxn08434_c0), EC 3.1.2.14
   H2O + Myristoyl-ACP → H+ + ACP + Myristic acid  (cytosol)

32. Tetradecanoyl-[acyl-carrier protein]:malonyl-CoA C-acyltransferase(decarboxylating, oxoacyl- and enoyl-reducing and thioester-hydrolysing) (rxn05351_c0), EC 2.3.1.86, 2.3.1.85
   H+ + NADPH + (2E)-Tetradecenoyl-[acp] → NADP + Myristoyl-ACP  (cytosol)
   Genes: sequence_1_130698_130036 or sequence_2_487313_488059

33. Acyl-[acyl-carrier-protein]:malonyl-[acyl-carrier-protein] C-acyltransferase (decarboxylating) (rxn05347_c0), EC 2.3.1.179, 2.3.1.41
   H+ + Malonyl-acyl-carrierprotein- + Acetyl-ACP → CO2 + Acetoacetyl-ACP + ACP  (cytosol)
   Genes: sequence_1_1071145_1069628 or sequence_1_129686_128451 or sequence_1_130698_130036 or sequence_2_57270_58643

34. Dodecanoyl-[acyl-carrier protein]: malonyl-CoA C-acyltransferase(decarboxylating, oxoacyl- and enoyl-reducing and thioester-hydrolysing) (rxn05355_c0), EC 2.3.1.86, 2.3.1.85
   H+ + NADPH + (2E)-Dodecenoyl-[acp] → NADP + Dodecanoyl-ACP  (cytosol)
   Genes: sequence_1_130698_130036 or sequence_2_487313_488059

35. acyl-[acyl-carrier-protein]:NAD+ oxidoreductase (rxn05994_c0), EC 1.3.1.9
   H+ + NADH + trans-2,3-Dehydroacyl-[acyl-carrier protein] → NAD + Acyl-[acyl-carrier protein]  (cytosol)
   Genes: sequence_2_487310_488074

36. Acyl-[acyl-carrier protein]:NADP+ oxidoreductase (A-specific) (rxn05995_c0), EC 1.3.1.10, 1.3.1.104, 1.3.1.39
   H+ + NADPH + trans-2,3-Dehydroacyl-[acyl-carrier protein] → NADP + Acyl-[acyl-carrier protein]  (cytosol)
   Genes: sequence_2_487313_488059

37. (3R)-3-Hydroxypalmitoyl-[acyl-carrier protein] hydro-lyase (rxn06698_c0), EC 4.2.1.59, 4.2.1.58, 4.2.1.60, 4.2.1.61
   R-3-hydroxypalmitoyl-acyl-carrierprotein- ⇌ H2O + 2-Hexadecenoyl-[acyl-carrier protein]  (cytosol)

38. rxn07579 (rxn07579_c0), EC 1.3.1.9
   H+ + NADH + (2E)-Octadecenoyl-[acp] → NAD + Stearoyl-[acyl-carrier protein]  (cytosol)
   Genes: sequence_2_487310_488074

39. RXN-9548 (rxn34724_c0), EC 3.1.2.14
   H2O + Stearoyl-[acyl-carrier protein] → H+ + ACP + ocdca  (cytosol)

40. 3-hydroxyacyl-[acyl-carrier-protein] dehydratase (n-C12:1) (rxn07976_c0), EC 4.2.1.59, 4.2.1.58, 4.2.1.60, 4.2.1.61
   (R)-3-hydroxy-cis-dodec-5-enoyl-[acyl-carrier protein] → H2O + trans-3-cis-5-dodecenoyl-[acyl-carrier protein]  (cytosol)

41. enoyl-[acyl-carrier-protein] reductase (NADH) (n-C12:1) (rxn08386_c0), EC 1.3.1.9
   H+ + NADH + trans-3-cis-5-dodecenoyl-[acyl-carrier protein] ⇌ NAD + cis-dodec-5-enoyl-[acyl-carrier protein]  (cytosol)
   Genes: sequence_2_487310_488074

42. enoyl-[acyl-carrier-protein] reductase (NADPH) (n-C12:1) (rxn08387_c0), EC 1.3.1.39, 1.3.1.10
   H+ + NADPH + trans-3-cis-5-dodecenoyl-[acyl-carrier protein] ⇌ NADP + cis-dodec-5-enoyl-[acyl-carrier protein]  (cytosol)
   Genes: sequence_2_487313_488059

43. 3-hydroxyacyl-[acyl-carrier-protein] dehydratase (n-C14:1) (rxn07977_c0), EC 4.2.1.59, 4.2.1.58, 4.2.1.60, 4.2.1.61
   (R)-3-hydroxy-cis-myristol-7-eoyl-[acyl-carrier protein] → H2O + trans-3-cis-7-myristoleoyl-[acyl-carrier protein]  (cytosol)

44. enoyl-[acyl-carrier-protein] reductase (NADH) (n-C14:1) (rxn08390_c0), EC 1.3.1.9
   H+ + NADH + trans-3-cis-7-myristoleoyl-[acyl-carrier protein] ⇌ NAD + Tetradecenoyl-ACP  (cytosol)
   Genes: sequence_2_487310_488074

45. enoyl-[acyl-carrier-protein] reductase (NADPH) (n-C14:1) (rxn08391_c0), EC 1.3.1.39, 1.3.1.10
   H+ + NADPH + trans-3-cis-7-myristoleoyl-[acyl-carrier protein] ⇌ NADP + Tetradecenoyl-ACP  (cytosol)
   Genes: sequence_2_487313_488059

46. 3-hydroxyacyl-[acyl-carrier-protein] dehydratase (n-C16:1) (rxn07978_c0), EC 4.2.1.59, 4.2.1.58, 4.2.1.60, 4.2.1.61
   (R)-3-hydroxy-cis-palm-9-eoyl-[acyl-carrier protein] → H2O + trans-3-cis-9-palmitoleoyl-[acyl-carrier protein]  (cytosol)

47. enoyl-[acyl-carrier-protein] reductase (NADH) (n-C16:1) (rxn08394_c0), EC 1.3.1.9
   H+ + NADH + trans-3-cis-9-palmitoleoyl-[acyl-carrier protein] ⇌ NAD + Hexadecenoyl-ACP  (cytosol)
   Genes: sequence_2_487310_488074

48. enoyl-[acyl-carrier-protein] reductase (NADPH) (n-C16:1) (rxn08395_c0), EC 1.3.1.39, 1.3.1.10
   H+ + NADPH + trans-3-cis-9-palmitoleoyl-[acyl-carrier protein] ⇌ NADP + Hexadecenoyl-ACP  (cytosol)
   Genes: sequence_2_487313_488059

49. 3-hydroxyacyl-[acyl-carrier-protein] dehydratase (n-C18:0) (rxn07979_c0), EC 4.2.1.59, 4.2.1.58, 4.2.1.60, 4.2.1.61
   R-3-Hydroxyoctadecanoyl-acyl-carrierprotein- → H2O + trans-octadec-2-enoyl-[acyl-carrier protein]  (cytosol)

50. 3-hydroxyacyl-[acyl-carrier-protein] dehydratase (n-C18:1) (rxn07980_c0), EC 4.2.1.59, 4.2.1.58, 4.2.1.60, 4.2.1.61
   (R)-3-hydroxy-cis-vacc-11-enoyl-[acyl-carrier protein] → H2O + trans-3-cis-11-vacceoyl-[acyl-carrier protein]  (cytosol)

51. enoyl-[acyl-carrier-protein] reductase (NADH) (n-C18:1) (rxn08398_c0), EC 1.3.1.9
   H+ + NADH + trans-3-cis-11-vacceoyl-[acyl-carrier protein] ⇌ NAD + Octadecenoyl-ACP  (cytosol)
   Genes: sequence_2_487310_488074

52. enoyl-[acyl-carrier-protein] reductase (NADPH) (n-C18:1) (rxn08399_c0), EC 1.3.1.39, 1.3.1.10
   H+ + NADPH + trans-3-cis-11-vacceoyl-[acyl-carrier protein] ⇌ NADP + Octadecenoyl-ACP  (cytosol)
   Genes: sequence_2_487313_488059

53. fatty-acyl-ACP hydrolase (rxn09456_c0), EC 3.1.2.14
   H2O + Octadecanoyl-ACP → H+ + ACP + ocdca  (cytosol)